AGORA 1.03 Enterobacter asburiae LF7a: Unassigned
Organism: Enterobacter asburiae LF7a
6 reactions and 8 genes.

- ATP + proton + propionate -> Propinol adenylate + Diphosphate in the cytosol. Propanoate:CoA ligase (AMP-forming) irreversible, encoded by g.27062.CDS.891.
- Propinol adenylate + Coenzyme A <-> AMP + proton + Propanoyl-CoA in the cytosol. Propinol Adenylate:Coa Ligase (AMP-Forming) Ec:6.2.1.17 Ec:6.2.1.1, encoded by g.27062.CDS.891.
- D-Glyceraldehyde + Water + Nicotinamide adenine dinucleotide <-> D-glycerate + 2 proton + Nicotinamide adenine dinucleotide - reduced in the cytosol. D-Glyceraldehyde:NAD+ Oxidoreductase Ec:1.2.1.3, encoded by g.27062.CDS.1870 or g.27062.CDS.936.
- ATP + D-glycerate -> 3-Phospho-D-glycerate + ADP + proton in the cytosol. ATP:(R)-Glycerate 3-Phosphotransferase Ec:2.7.1.31, encoded by (g.27062.CDS.3426 or g.27062.CDS.3647) or (g.27062.CDS.3703 or g.27062.CDS.2800).
- Isocitrate + Nicotinamide adenine dinucleotide phosphate <-> oxalatosuccinate(3-) + proton + Nicotinamide adenine dinucleotide phosphate - reduced in the cytosol. Isocitrate:NADP+ Oxidoreductase (Decarboxylating) Ec:1.1.1.42, encoded by g.27062.CDS.1317.
- oxalatosuccinate(3-) + proton -> 2-Oxoglutarate + carbon dioxide in the cytosol. Oxalosuccinate:NADP+ Oxidoreductase (Decarboxylating) Ec:1.1.1.42, encoded by g.27062.CDS.1317.